Organism: Mus musculus
Category: Metabolic

## Description
A triglyceride (TG, triacylglycerol, TAG, or triacylglyceride) is an ester derived from glycerol and three fatty acids. Triglycerides are the main constituents of body fat in humans and other animals, as well as vegetable fat. They are also present in the blood to enable the bidirectional transference of adipose fat and blood glucose from the liver, and are a major component of human skin oils (Wikipedia). De novo biosynthesis of triglycerides is also known as the phosphatidic acid pathway, and it is mainly associated with the liver and adipose tissue. All membrane-localized enzymes are coloured dark green in the image. First, dihydroxyacetone phosphate (or glycerone phosphate) from glycolysis is used by the cytosolic enzyme glycerol-3-phosphate dehydrogenase [NAD(+)] to synthesize sn-glycerol 3-phosphate. Second, the mitochondrial outer membrane enzyme glycerol-3-phosphate acyltransferase esterifies an acyl-group to the sn-1 position of sn-glycerol 3-phosphate to form 1-acyl-sn-glycerol 3-phosphate (lysophosphatidic acid or LPA). The next three steps are localized to the endoplasmic reticulum membrane. The enzyme 1-acyl-sn-glycerol-3-phosphate acyltransferase converts LPA into phosphatidic acid (1,2-diacyl-sn-glycerol 3-phosphate) by esterifying an acyl-group to the sn-2 position of the glycerol backbone. Next, magnesium-dependent phosphatidate phosphatase catalyzes the conversion of phosphatidic acid into diacylglycerol. Last, the enzyme diacylglycerol O-acyltransferase synthesizes triacylglycerol from diacylglycerol and a fatty acyl-CoA.

## Steps
1. NADH + Dihydroxyacetone phosphate + Hydrogen Ion => NAD + Glycerol 3-phosphate; enzyme: Glycerol-3-phosphate dehydrogenase [NAD(+)], cytoplasmic (Gpd1)
2. Glycerol 3-phosphate + cis-Vaccenoyl-CoA => Coenzyme A + LPA(18:1(11Z)/0:0); enzyme: Glycerol-3-phosphate acyltransferase 1, mitochondrial (Gpam)
3. Transport: LPA(18:1(11Z)/0:0) [Mitochondrial Outer Membrane] => LPA(18:1(11Z)/0:0) [Endoplasmic Reticulum Membrane]
4. Eicosadienoyl-CoA + LPA(18:1(11Z)/0:0) => Coenzyme A + PA(18:1(11Z)/20:2(11Z,14Z)); enzyme: 1-acyl-sn-glycerol-3-phosphate acyltransferase beta (Agpat2)
5. Water + PA(18:1(11Z)/20:2(11Z,14Z)) => DG(18:1(11Z)/20:2(11Z,14Z)/0:0) + Phosphate; enzyme: Phosphatidate phosphatase LPIN1 (Lpin1)
6. DG(18:1(11Z)/20:2(11Z,14Z)/0:0) + Docosahexaenoyl-CoA => Coenzyme A + TG(18:1(11Z)/20:2(11Z,14Z)/22:6(4Z,7Z,10Z,13Z,16Z,19Z)); enzyme: Diacylglycerol O-acyltransferase 1 (Dgat1)

## Linked pathways
Glycolysis via Dihydroxyacetone phosphate

## Proteins
Diacylglycerol O-acyltransferase 1 (Dgat1, Q9Z2A7); Glycerol-3-phosphate acyltransferase 1, mitochondrial (Gpam, Q61586); Phosphatidate phosphatase LPIN1 (Lpin1, Q91ZP3); 1-acyl-sn-glycerol-3-phosphate acyltransferase beta (Agpat2, Q8K3K7); Glycerol-3-phosphate dehydrogenase [NAD(+)], cytoplasmic (Gpd1, P13707)

## Metabolites
Coenzyme A; DG(18:1(11Z)/20:2(11Z,14Z)/0:0); Dihydroxyacetone phosphate; Docosahexaenoyl-CoA; Eicosadienoyl-CoA; Glycerol 3-phosphate; Hydrogen Ion; LPA(18:1(11Z)/0:0); NAD; NADH; PA(18:1(11Z)/20:2(11Z,14Z)); Phosphate; TG(18:1(11Z)/20:2(11Z,14Z)/22:6(4Z,7Z,10Z,13Z,16Z,19Z)); Water; cis-Vaccenoyl-CoA

Pathway: De Novo Triacylglycerol Biosynthesis TG(18:1(11Z)/20:2(11Z,14Z)/22:6(4Z,7Z,10Z,13Z,16Z,19Z)) (SMP0066265, PW067275)